A KEGG organism pathway
Organism: Exiguobacterium sp. MH3 (Prokaryotes > Bacteria > Bacilli > Exiguobacterium)
Projected from a reference pathway through KEGG orthologs, so not all of it need apply to this organism.

Reaction sequence 1:
1) D-Fructose 6-phosphate => D-Glucosamine 6-phosphate. L-Glutamine + D-Fructose 6-phosphate <=> L-Glutamate + D-Glucosamine 6-phosphate (R00768, EC 2.6.1.16). Catalysed by glutamine---fructose-6-phosphate transaminase (isomerizing): U719_00760.
2) D-Glucosamine 6-phosphate <=> alpha-D-Glucosamine 1-phosphate. alpha-D-Glucosamine 1-phosphate <=> D-Glucosamine 6-phosphate (R02060, EC 5.4.2.10). Catalysed by phosphoglucosamine mutase: glmM (U719_00755).
3) alpha-D-Glucosamine 1-phosphate => N-Acetyl-alpha-D-glucosamine 1-phosphate. Acetyl-CoA + alpha-D-Glucosamine 1-phosphate <=> CoA + N-Acetyl-alpha-D-glucosamine 1-phosphate (R05332, EC 2.3.1.157). Catalysed by bifunctional UDP-N-acetylglucosamine pyrophosphorylase / glucosamine-1-phosphate N-acetyltransferase: glmU (U719_00120).
4) N-Acetyl-alpha-D-glucosamine 1-phosphate => UDP-N-acetyl-alpha-D-glucosamine. UTP + N-Acetyl-alpha-D-glucosamine 1-phosphate <=> Diphosphate + UDP-N-acetyl-alpha-D-glucosamine (R00416, EC 2.7.7.23). Catalysed by bifunctional UDP-N-acetylglucosamine pyrophosphorylase / glucosamine-1-phosphate N-acetyltransferase: glmU.
5) UDP-N-acetyl-alpha-D-glucosamine => UDP-N-acetyl-3-(1-carboxyvinyl)-D-glucosamine. Phosphoenolpyruvate + UDP-N-acetyl-alpha-D-glucosamine <=> UDP-N-acetyl-3-(1-carboxyvinyl)-D-glucosamine + Orthophosphate (R00660, EC 2.5.1.7). Catalysed by UDP-N-acetylglucosamine 1-carboxyvinyltransferase: U719_14890, U719_14590.
6) UDP-N-acetyl-3-(1-carboxyvinyl)-D-glucosamine => UDP-N-acetylmuramate. UDP-N-acetylmuramate + NAD+ <=> UDP-N-acetyl-3-(1-carboxyvinyl)-D-glucosamine + NADH + H+ (R03191, EC 1.3.1.98). Catalysed by UDP-N-acetylmuramate dehydrogenase: murB (U719_02890). Alternatively: UDP-N-acetylmuramate + NADP+ <=> UDP-N-acetyl-3-(1-carboxyvinyl)-D-glucosamine + NADPH + H+ (R03192, EC 1.3.1.98). Catalysed by UDP-N-acetylmuramate dehydrogenase: murB.

Reaction sequence 2:
1) alpha-D-Glucose => alpha-D-Glucose 6-phosphate. ATP + alpha-D-Glucose <=> ADP + alpha-D-Glucose 6-phosphate (R01786, EC 2.7.1.2). Catalysed by glucokinase: U719_04580.
2) alpha-D-Glucose 6-phosphate <=> D-Glucose 1-phosphate. D-Glucose 1-phosphate <=> alpha-D-Glucose 6-phosphate (R00959, EC 5.4.2.2). Catalysed by phosphoglucomutase: U719_03590.
3) D-Glucose 1-phosphate <=> UDP-glucose. UTP + D-Glucose 1-phosphate <=> Diphosphate + UDP-glucose (R00289, EC 2.7.7.9). Catalysed by UTP--glucose-1-phosphate uridylyltransferase: U719_14290.

Reaction sequence 3:
1) alpha-D-Galactose => alpha-D-Galactose 1-phosphate. ATP + alpha-D-Galactose <=> ADP + alpha-D-Galactose 1-phosphate (R01092, EC 2.7.1.6). Catalysed by galactokinase: U719_01935.
2) alpha-D-Galactose 1-phosphate <=> UDP-alpha-D-galactose. UDP-glucose + alpha-D-Galactose 1-phosphate <=> D-Glucose 1-phosphate + UDP-alpha-D-galactose (R00955, EC 2.7.7.12). Catalysed by UDPglucose--hexose-1-phosphate uridylyltransferase: U719_01945.

Reaction sequence 4:
1) UDP-glucose => UDP-glucuronate. UDP-glucose + H2O + 2 NAD+ <=> UDP-glucuronate + 2 NADH + 2 H+ (R00286, EC 1.1.1.22). Catalysed by UDPglucose 6-dehydrogenase: U719_14490.
2) UDP-glucuronate <=> UDP-D-galacturonate (R01385, EC 5.1.3.6). Catalysed by UDP-glucuronate 4-epimerase: U719_14110, U719_15450.

Reaction sequence 5 (genes listed for only part of it):
1) D-Fructose 6-phosphate <=> D-Mannose 6-phosphate. D-Mannose 6-phosphate <=> D-Fructose 6-phosphate (R00772, EC 5.3.1.8). Catalysed by mannose-6-phosphate isomerase: U719_00860.
2) D-Mannose 6-phosphate <=> D-Mannose 1-phosphate. Reaction R01818. No gene is listed for this step.
3) D-Mannose 1-phosphate <=> GDP-mannose. GTP + D-Mannose 1-phosphate <=> Diphosphate + GDP-mannose (R00885, EC 2.7.7.13). Catalysed by mannose-1-phosphate guanylyltransferase: U719_00865.

Further reactions:
UDP-glucose <=> UDP-alpha-D-galactose (R00291, EC 5.1.3.2). Catalysed by UDP-glucose 4-epimerase: U719_14235, U719_01940.
D-Glucosamine 6-phosphate => D-Fructose 6-phosphate. D-Glucosamine 6-phosphate + H2O <=> D-Fructose 6-phosphate + Ammonia (R00765, EC 3.5.99.6). Catalysed by glucosamine-6-phosphate deaminase: U719_02515.
UDP-N-acetyl-alpha-D-glucosamine <=> UDP-N-acetyl-D-mannosamine (R00420, EC 5.1.3.14). Catalysed by UDP-N-acetylglucosamine 2-epimerase (non-hydrolysing): U719_04250, U719_14650.
N-Acetyl-D-glucosamine 6-phosphate => D-Glucosamine 6-phosphate. N-Acetyl-D-glucosamine 6-phosphate + H2O <=> D-Glucosamine 6-phosphate + Acetate (R02059, EC 3.5.1.25). Catalysed by N-acetylglucosamine-6-phosphate deacetylase: U719_02510.
N-Acetyl-D-glucosamine => N-Acetyl-D-glucosamine 6-phosphate. Protein N(pi)-phospho-L-histidine + N-Acetyl-D-glucosamine <=> Protein histidine + N-Acetyl-D-glucosamine 6-phosphate (R05199, EC 2.7.1.193). Catalysed by sugar PTS system EIIA component: U719_13740; N-acetylglucosamine PTS system EIICBA or EIICB component: U719_02655.
Chitobiose => N-Acetyl-D-glucosamine. Chitobiose + H2O <=> 2 N-Acetyl-D-glucosamine (R00022, EC 3.2.1.52). Catalysed by beta-N-acetylhexosaminidase: U719_04910.
N-Acetylmuramic acid 6-phosphate <=> N-Acetyl-D-glucosamine 6-phosphate. (R)-Lactate + N-Acetyl-D-glucosamine 6-phosphate <=> N-Acetylmuramic acid 6-phosphate + H2O (R08555, EC 4.2.1.126). Catalysed by N-acetylmuramic acid 6-phosphate etherase: murQ (U719_06870).
N-Acetylmuramate => N-Acetylmuramic acid 6-phosphate. N-Acetylmuramate + Protein N(pi)-phospho-L-histidine <=> N-Acetylmuramic acid 6-phosphate + Protein histidine (R08559, EC 2.7.1.192). Catalysed by sugar PTS system EIIA component: U719_13740.
alpha-D-Glucose 6-phosphate <=> beta-D-Fructose 6-phosphate (R02740, EC 5.3.1.9). Catalysed by glucose-6-phosphate isomerase: pgi (U719_12640).
alpha-D-Glucose 6-phosphate <=> D-Fructose 6-phosphate (R13199, EC 5.3.1.9). Catalysed by glucose-6-phosphate isomerase: pgi.
D-Glucose 1-phosphate <=> ADP-glucose. ATP + D-Glucose 1-phosphate <=> Diphosphate + ADP-glucose (R00948, EC 2.7.7.27). Catalysed by glucose-1-phosphate adenylyltransferase: glgC (U719_03565), U719_03570.
D-Fructose => D-Fructose 6-phosphate. ATP + D-Fructose <=> ADP + D-Fructose 6-phosphate (R00760, EC 2.7.1.4). Catalysed by fructokinase: U719_15885.
D-Glucose => alpha-D-Glucose 6-phosphate. Protein N(pi)-phospho-L-histidine + D-Glucose <=> Protein histidine + alpha-D-Glucose 6-phosphate (R02738, EC 2.7.1.199). Catalysed by sugar PTS system EIIA component: U719_13740; glucose PTS system EIICBA or EIICB component: U719_12735, U719_12730.

Other genes on the map:
U719_04235: UDP-N-acetyl-D-mannosamine dehydrogenase [K02472; EC 1.1.1.336]
U719_14100: UDP-N-acetyl-D-galactosamine dehydrogenase [K02474; EC 1.1.1.136, 1.1.1.-]
U719_13445: N-acetyl glucosamine/N-acetyl galactosamine epimerase [K15894; EC 4.2.1.115]
U719_13430: hypothetical protein [K15897; EC 3.6.1.57]
U719_13415: N-acetylneuraminate synthase [K15898; EC 2.5.1.97]
U719_13440: spore coat protein [K13010; EC 2.6.1.102]

Name of this pathway: Amino sugar and nucleotide sugar metabolism - Exiguobacterium sp. MH3
KEGG pathway exm00520
Class: Metabolism > Glycan biosynthesis and metabolism

Modules complete in this genome:
UDP-Glc biosynthesis, Glc => UDP-Glc (M00549)
UDP-Gal biosynthesis, Gal => UDP-Gal (M00554)
UDP-GlcNAc biosynthesis, prokaryotes, Fru-6P => UDP-GlcNAc (M00909)
UDP-MurNAc biosynthesis, Fru-6P => UDP-MurNAc (M00995)
UDP-GlcA/GalA biosynthesis, UDP-Glc => UDP-GlcA => UDP-GalA (M00999)
